One subsystem of Model Exported from COBRA Toolbox (emilpaulitz/PCM), a genome-scale metabolic model of an organism or community that the file does not name: 6 reactions and 6 genes.

1. Tr_THF
   5,6,7,8-Tetrahydrofolate [cytosol] + THF biosynthesis ex-/import constraint [chloroplast] ⇌ 5,6,7,8-Tetrahydrofolate [chloroplast]
   Note: 10.1111/j.1399-3054.2006.00587.x

2. Folylpolyglutamate synthase, second glutamate, EC 6.3.2.17
   Adenosine 5-triphosphate + Glutamate + 2 H+, proton + 5,6,7,8-Tetrahydrofolate ⇌ Adenosine 5-diphosphate + Orthophosphate + THF-L-glutamate; Tetrahydropteroyldiglutamate;  (chloroplast)
   Genes: ATZin9_5G14740

3. Folylpolyglutamate synthase, third glutamate, EC 6.3.2.17
   Adenosine 5-triphosphate + Glutamate + THF-L-glutamate; Tetrahydropteroyldiglutamate; ⇌ Adenosine 5-diphosphate + Orthophosphate + Tetrahydropteroyltri-L-glutamate  (chloroplast)
   Genes: ATZin9_5G14740

4. chorismate:L-glutamine aminotransferase; 2.6.1.85
   Glutamine + H+, proton + Chorismate → Glutamate + 4-Amino-4-deoxychorismate  (chloroplast)
   Genes: ATZin9_2G29380

5. 4-amino-4-deoxychorismate pyruvate-lyase; 4.1.3.38
   4-Amino-4-deoxychorismate → Pyruvate + H+, proton + 4-Aminobenzoate; p-ABA  (chloroplast)
   Genes: (At3g55870 and ATZin9_2G30110 and ATZin9_5G56190) or (At5g05730 and ATZin9_2G30110 and ATZin9_5G56190)

6. p-ABA transporter, precursor for THF production
   4-Aminobenzoate; p-ABA [chloroplast] → 4-Aminobenzoate; p-ABA [cytosol] + THF biosynthesis ex-/import constraint [chloroplast]
   Note: 10.1111/j.1399-3054.2006.00587.x

Subsystem: THF biosynthesis